MetaCyc:pentose phosphate pathway (oxidative branch) I in Arabidopsis thaliana
Subsystem of Model Exported from COBRA Toolbox (emilpaulitz/PCM), a genome-scale metabolic model of Arabidopsis thaliana. It holds 4 reactions and 11 genes.

1. D-glucose-6-phosphate:NADP+ 1-oxidoreductase, EC 1.1.1.49
   Nicotinamide adenine dinucleotide phosphate + D-Glucose 6-phosphate => Nicotinamide adenine dinucleotide phosphate - reduced + 3 H+, proton + Glucono-delta-lactone-6-phosphate  (chloroplast)
   Genes: LOC117837487 or LOC117839537 or LOC117863960 or lcl_NC_048269.1_prot_XP_034603789.1_342 or lcl_NC_048271.1_prot_XP_034575777.1_4092 or lcl_NC_048271.1_prot_XP_034575778.1_4094 or lcl_NC_048271.1_prot_XP_034575779.1_4093 or lcl_NC_048271.1_prot_XP_034575780.1_4095

2. 6-Phosphogluconolactonase, EC 3.1.1.31
   H2O, water + Glucono-delta-lactone-6-phosphate => H+, proton + 6-Phospho-D-gluconate  (chloroplast)
   Genes: LOC117845692 or LOC117859682

3. 6PG dehydrogenase, EC 1.1.1.44
   Nicotinamide adenine dinucleotide + 6-Phospho-D-gluconate <=> Nicotinamide adenine dinucleotide - reduced + CO2, carbon dioxide + Ribulose 5-phosphate  (chloroplast)
   Genes: LOC117833124

4. 6PG dehydrogenase, EC 1.1.1.44
   Nicotinamide adenine dinucleotide phosphate + 6-Phospho-D-gluconate <=> Nicotinamide adenine dinucleotide phosphate - reduced + CO2, carbon dioxide + Ribulose 5-phosphate  (chloroplast)
   Genes: LOC117833124